Propanoate metabolism in Clostridium indolis DSM 755
Subsystem of AGORA 1.03 Clostridium indolis DSM 755, a genome-scale metabolic model of Clostridium indolis DSM 755. It holds 9 reactions and 21 genes.

- 2-Hydroxybutyrate + NAD+ <=> 2-Oxobutanoate + H+ + NADH in the cytosol. 2-Hydroxybutyrate:NAD+ Oxidoreductase (EC 1.1.1.27), encoded by g.209340.CDS.2744 or g.209340.CDS.5951.
- 2-Oxobutanoate + CoA => Formate + Propanoyl-CoA in the cytosol. 2-Oxobutanoate formate lyase (EC 2.3.1, 2.3.1.54), encoded by g.209340.CDS.5257 or g.209340.CDS.2243 or g.209340.CDS.1451 or g.209340.CDS.1710 or g.209340.CDS.899 or g.209340.CDS.4080.
- phosphate + Propanoyl-CoA => CoA + Propanoyl phosphate in the cytosol. Phosphate acetyltransferase (EC 2.3.1.222, 2.3.1.8), encoded by g.209340.CDS.3738 or g.209340.CDS.5839.
- ADP + Propanoyl phosphate <=> ATP + propionate in the cytosol. Propionate kinase (EC 2.7.2.15), encoded by g.209340.CDS.5187.
- (S)-methylmalonyl-CoA(5-) + pyruvate <=> Oxaloacetate + Propanoyl-CoA in the cytosol. S 2 Methyl 3 oxopropanoyl CoA pyruvate carboxyltransferase, encoded by g.209340.CDS.4151.
- Malonyl-CoA + pyruvate <=> Acetyl-CoA + Oxaloacetate in the cytosol. Malonyl CoA pyruvate carboxytransferase, encoded by g.209340.CDS.4151.
- acetoacetate + ATP + CoA => Acetoacetyl-CoA + AMP + Diphosphate in the cytosol. Acetoacetyl Coenzyme A:Acetate Coa-Transferase (EC 6.2.1.16), encoded by (g.209340.CDS.3180 or g.209340.CDS.3729 or g.209340.CDS.3117 or g.209340.CDS.168 or g.209340.CDS.632 or g.209340.CDS.3832 or g.209340.CDS.551) and unknown gene.
- (2S,3R)-3-hydroxybutane-1,2,3-tricarboxylate <=> pyruvate + Succinate in the cytosol. methylisocitrate lyase (EC 4.1.3.30), encoded by g.209340.CDS.682.
- CoA + 3-oxopropanoate + NADP+ <=> H+ + Malonyl-CoA + NADPH in the cytosol. 3-Oxopropanoate:NADP+ oxidoreductase (decarboxylating, CoA-acetylating), encoded by g.209340.CDS.5757.